De Novo Triacylglycerol Biosynthesis TG(18:1(9Z)/22:6(4Z,7Z,10Z,13Z,16Z,19Z)/24:0) (SMP0090646, PW091666)

Organism: Rattus norvegicus
Category: Metabolic

Steps
1. NADH + Dihydroxyacetone phosphate + Hydrogen Ion => NAD + Glycerol 3-phosphate; catalyst: Glycerol-3-phosphate dehydrogenase [NAD(+)], cytoplasmic (Gpd1l)
2. Oleoyl-CoA + Glycerol 3-phosphate => Coenzyme A + LPA(18:1(9Z)/0:0); catalyst: Glycerol-3-phosphate acyltransferase 2, mitochondrial (Gpat2)
3. Transport: LPA(18:1(9Z)/0:0) [Mitochondrial Outer Membrane] => LPA(18:1(9Z)/0:0) [Endoplasmic Reticulum Membrane]
4. Docosahexaenoyl-CoA + LPA(18:1(9Z)/0:0) => Coenzyme A + PA(18:1(9Z)/22:6(4Z,7Z,10Z,13Z,16Z,19Z)); catalyst: 1-acylglycerol-3-phosphate O-acyltransferase 1
5. Water + PA(18:1(9Z)/22:6(4Z,7Z,10Z,13Z,16Z,19Z)) => DG(18:1(9Z)/22:6(4Z,7Z,10Z,13Z,16Z,19Z)/0:0) + Phosphate; catalyst: Lipin 2
6. DG(18:1(9Z)/22:6(4Z,7Z,10Z,13Z,16Z,19Z)/0:0) + Tetracosanoyl-CoA => Coenzyme A + TG(18:1(9Z)/22:6(4Z,7Z,10Z,13Z,16Z,19Z)/24:0); catalyst: Diacylglycerol O-acyltransferase (Dgat1)

Linked pathways
Glycolysis via Dihydroxyacetone phosphate

Proteins
Glycerol-3-phosphate dehydrogenase [NAD(+)] (Gpd1l, D3ZAP9); Glycerol-3-phosphate acyltransferase 2, mitochondrial (Gpat2, D3ZI76); 1-acylglycerol-3-phosphate O-acyltransferase 1; Lipin 2; Diacylglycerol O-acyltransferase 1 (Dgat1, Q9ERM3)

Metabolites
Coenzyme A; DG(18:1(9Z)/22:6(4Z,7Z,10Z,13Z,16Z,19Z)/0:0); Dihydroxyacetone phosphate; Docosahexaenoyl-CoA; Glycerol 3-phosphate; Hydrogen Ion; LPA(18:1(9Z)/0:0); NAD; NADH; Oleoyl-CoA; PA(18:1(9Z)/22:6(4Z,7Z,10Z,13Z,16Z,19Z)); Phosphate; TG(18:1(9Z)/22:6(4Z,7Z,10Z,13Z,16Z,19Z)/24:0); Tetracosanoyl-CoA; Water

Description
A triglyceride (TG, triacylglycerol, TAG, or triacylglyceride) is an ester derived from glycerol and three fatty acids. Triglycerides are the main constituents of body fat in humans and other animals, as well as vegetable fat. They are also present in the blood to enable the bidirectional transference of adipose fat and blood glucose from the liver, and are a major component of human skin oils (Wikipedia). De novo biosynthesis of triglycerides is also known as the phosphatidic acid pathway, and it is mainly associated with the liver and adipose tissue. All membrane-localized enzymes are coloured dark green in the image. First, dihydroxyacetone phosphate (or glycerone phosphate) from glycolysis is used by the cytosolic enzyme glycerol-3-phosphate dehydrogenase [NAD(+)] to synthesize sn-glycerol 3-phosphate. Second, the mitochondrial outer membrane enzyme glycerol-3-phosphate acyltransferase esterifies an acyl-group to the sn-1 position of sn-glycerol 3-phosphate to form 1-acyl-sn-glycerol 3-phosphate (lysophosphatidic acid or LPA). The next three steps are localized to the endoplasmic reticulum membrane. The enzyme 1-acyl-sn-glycerol-3-phosphate acyltransferase converts LPA into phosphatidic acid (1,2-diacyl-sn-glycerol 3-phosphate) by esterifying an acyl-group to the sn-2 position of the glycerol backbone. Next, magnesium-dependent phosphatidate phosphatase catalyzes the conversion of phosphatidic acid into diacylglycerol. Last, the enzyme diacylglycerol O-acyltransferase synthesizes triacylglycerol from diacylglycerol and a fatty acyl-CoA.